Reactions with no subsystem in Levilactobacillus brevis (part 3 of 3)
Subsystem of Lactobacillus brevis strain TMW 1.2112 (Tjmoutinho/Lactobacillus), a genome-scale metabolic model of Levilactobacillus brevis. It holds 304 reactions and 233 genes.

201. rxn06759 (rxn06759_c), EC 2.4.99.8
   CMP-N-acetylneuraminate + GM1 <=> CMP + H+ + GD1b  (cytosol)
   Genes: 1580__SBML_DOTuSBML_DOT__peg_._1535

202. isohexadecanoyl-Diacylglycerol kinase (rxn10258_c), EC 2.7.1.107
   ATP + 1,2-Diisohexadecanoyl-sn-glycerol <=> ADP + 1,2-diisohexadecanoyl-sn-glycerol 3-phosphate  (cytosol)
   Genes: 1580__SBML_DOTuSBML_DOT__peg_._1255

203. isohexadecanoyl-phosphatidate cytidylyltransferase (rxn10225_c), EC 2.7.7.41
   CTP + 1,2-diisohexadecanoyl-sn-glycerol 3-phosphate <=> PPi + H+ + CDP-1,2-diisohexadecanoylglycerol  (cytosol)
   Genes: 1580__SBML_DOTuSBML_DOT__peg_._1195

204. fatty-acid--CoA ligase (hexadecenoate), peroxisomal (rxn09450_c)
   ATP + CoA + hexadecenoate => PPi + AMP + Hexadecenoyl-CoA  (cytosol)
   Genes: 1580__SBML_DOTuSBML_DOT__peg_._257

205. Maltodextrin glucosidase (dextrin) (rxn09989_c)
   5 H2O + Dextrin => 6 D-Glucose  (cytosol)
   Genes: 1580__SBML_DOTuSBML_DOT__peg_._213

206. UDPglucosamine 4-epimerase (rxn02737_c), EC 5.1.3.16
   UDP-glucosamine <=> UDP-galactosamine  (cytosol)
   Genes: 1580__SBML_DOTuSBML_DOT__peg_._535

207. Arbutin 6-phosphate glucohydrolase (rxn08025_c), EC 3.2.1.86
   H2O + Arbutin-6P <=> D-glucose-6-phosphate + Quinol  (cytosol)
   Genes: 1580__SBML_DOTuSBML_DOT__peg_._2079

208. trehalose 6-phosphate:phosphate b-D-glucosyltransferase (rxn04020_c), EC 2.4.1.216
   Phosphate + Trehalose 6-phosphate <=> D-glucose-6-phosphate + beta-D-Glucose 1-phosphate  (cytosol)
   Genes: 1580__SBML_DOTuSBML_DOT__peg_._1006

209. 6-phospho-beta-glucosidase (rxn09992_c)
   H2O + Salicin-6P => D-glucose-6-phosphate + Saligenin  (cytosol)
   Genes: 1580__SBML_DOTuSBML_DOT__peg_._2079

210. ATP:erythritol 4-phosphotransferase (rxn01754_c), EC 2.7.1.27
   ATP + Phycite <=> ADP + D-Erythritol 4-phosphate  (cytosol)
   Genes: 1580__SBML_DOTuSBML_DOT__peg_._1446 or 1580__SBML_DOTuSBML_DOT__peg_._2326 or 1580__SBML_DOTuSBML_DOT__peg_._2327

211. 3-Oxooctodecanoyl-ACP:malonyl-[acyl-carrier-protein] C-acyltransferase (decarboxylating) (rxn05460_c), EC 2.3.1.0
   hexadecanoyl-acp + Malonyl-acyl-carrierprotein- => CO2 + ACP + 3-Oxooctodecanoyl-ACP  (cytosol)
   Genes: 1580__SBML_DOTuSBML_DOT__peg_._1488 and 1580__SBML_DOTuSBML_DOT__peg_._1492

212. rxn04132 (rxn04132_c)
   H2O + 5-Hydroxyisourate => CO2 + H+ + (R)-Allantoin  (cytosol)

213. L-Lactate dehydrogenase (menaquinone) (rxn08793_c), EC 1.1.2.3
   L-Lactate + Menaquinone 8 => Pyruvate + Menaquinol 8  (cytosol)
   Genes: 1580__SBML_DOTuSBML_DOT__peg_._1130 or 1580__SBML_DOTuSBML_DOT__peg_._2011

214. ATP:viomycin O-phosphotransferase (rxn02576_c), EC 2.7.1.103
   ATP + Viomycin <=> ADP + H+ + O-Phosphoviomycin  (cytosol)
   Genes: 1580__SBML_DOTuSBML_DOT__peg_._1255

215. anteisopentadecanoyl-Diacylglycerol kinase (rxn10257_c), EC 2.7.1.107
   ATP + 1,2-Dianteisopentadecanoyl-sn-glycerol <=> ADP + 1,2-dianteisopentadecanoyl-sn-glycerol 3-phosphate  (cytosol)
   Genes: 1580__SBML_DOTuSBML_DOT__peg_._1255

216. anteisopentadecanoyl-phosphatidate cytidylyltransferase (rxn10224_c), EC 2.7.7.41
   CTP + 1,2-dianteisopentadecanoyl-sn-glycerol 3-phosphate <=> PPi + H+ + CDP-1,2-dianteisopentadecanoylglycerol  (cytosol)
   Genes: 1580__SBML_DOTuSBML_DOT__peg_._1195

217. Se-Adenosylselenohomocysteine hydrolase (rxn03378_c), EC 3.3.1.1
   H2O + Se-Adenosylselenohomocysteine <=> Adenosine + Selenohomocysteine  (cytosol)
   Genes: 1580__SBML_DOTuSBML_DOT__peg_._1475 or 1580__SBML_DOTuSBML_DOT__peg_._1476

218. anteisopentadecanoyl-lipoteichoic acid synthesis (n=24), linked, unsubstituted (rxn10296_c), EC 2.7.8.12
   24 CDPglycerol + Diglucosyl-1,2 dianteisopentadecanoylglycerol <=> 24 CMP + 24 H+ + Anteisopentadecanoyllipoteichoic acid (n=24), linked, unsubstituted  (cytosol)
   Genes: 1580__SBML_DOTuSBML_DOT__peg_._1245 or 1580__SBML_DOTuSBML_DOT__peg_._1246 or 1580__SBML_DOTuSBML_DOT__peg_._2165

219. anteisopentadecanoyl-lipoteichoic acid synthesis (n=24), linked, glucose substituted (rxn10305_c), EC 2.4.1.52
   24 UDP-glucose + Anteisopentadecanoyllipoteichoic acid (n=24), linked, unsubstituted <=> 24 UDP + Anteisopentadecanoyllipoteichoic acid (n=24), linked, glucose substituted  (cytosol)
   Genes: 1580__SBML_DOTuSBML_DOT__peg_._1057 or 1580__SBML_DOTuSBML_DOT__peg_._1061 or 1580__SBML_DOTuSBML_DOT__peg_._1062 or 1580__SBML_DOTuSBML_DOT__peg_._1063

220. anteisopentadecanoyl-lipoteichoic acid synthesis (n=24), unlinked, D-alanine substituted (rxn10323_c)
   24 ATP + 24 D-Alanine + Anteisopentadecanoyllipoteichoic acid (n=24), linked, unsubstituted => 24 PPi + 24 AMP + 47 H+ + Anteisopentadecanoyllipoteichoic acid (n=24), linked, D-alanine substituted  (cytosol)
   Genes: 1580__SBML_DOTuSBML_DOT__peg_._1221

221. ATP:protein-L-histidine N(pi)-phosphotransferase (rxn06197_c), EC 2.7.13.1
   ATP + Protein histidine <=> ADP + H+ + Protein N-pros-phosphohistidine  (cytosol)
   Genes: 1580__SBML_DOTuSBML_DOT__peg_._1660 or 1580__SBML_DOTuSBML_DOT__peg_._2448 or 1580__SBML_DOTuSBML_DOT__peg_._2449

222. FACOAL140(ISO) (rxn05247_c), EC 6.2.1.3
   ATP + CoA + fa1 => PPi + AMP + fa1coa  (cytosol)
   Genes: 1580__SBML_DOTuSBML_DOT__peg_._257

223. Glycyrrhizinate glucuronosylhydrolase (rxn02755_c), EC 3.2.1.128
   H2O + Glycyrrhizin <=> Enoxolone + 1,2-beta-D-Glucuronosyl-D-glucuronate  (cytosol)
   Genes: 1580__SBML_DOTuSBML_DOT__peg_._2561

224. rxn06750 (rxn06750_c), EC 2.4.99.8
   CMP-N-acetylneuraminate + GM2 <=> CMP + H+ + GD2  (cytosol)
   Genes: 1580__SBML_DOTuSBML_DOT__peg_._1535

225. PPTT (rxn03892_c), EC 2.5.1.-, 2.5.1.33
   Isopentenyldiphosphate + pendp => PPi + H+ + all-trans-Hexaprenyl diphosphate  (cytosol)
   Genes: 1580__SBML_DOTuSBML_DOT__peg_._827

226. trans-hexaprenyltranstransferase (rxn03891_c), EC 2.5.1.-, 2.5.1.30
   Isopentenyldiphosphate + all-trans-Hexaprenyl diphosphate => PPi + H+ + all-trans-Heptaprenyl diphosphate  (cytosol)
   Genes: 1580__SBML_DOTuSBML_DOT__peg_._827

227. rxn12008 (rxn12008_c), EC 2.5.1.-
   Isopentenyldiphosphate + all-trans-Heptaprenyl diphosphate => PPi + H+ + Farnesylfarnesylgeraniol  (cytosol)

228. 4-methyl-trans-pent-2-enoyl-ACP:NAD+ oxidoreductase (A-specific) (rxn05445_c), EC 1.3.1.0
   NADH + H+ + 4-methyl-trans-pent-2-enoyl-ACP => NAD + 4-methyl-pentanoyl-ACP  (cytosol)
   Genes: 1580__SBML_DOTuSBML_DOT__peg_._1482

229. 4-methyl-pentanoyl-ACP:malonyl-[acyl-carrier-protein] C-acyltransferase (decarboxylating) (rxn05413_c), EC 2.3.1.0
   Malonyl-acyl-carrierprotein- + 4-methyl-pentanoyl-ACP => CO2 + ACP + 6-methyl-3-oxo-heptanoyl-ACP  (cytosol)
   Genes: 1580__SBML_DOTuSBML_DOT__peg_._1488 and 1580__SBML_DOTuSBML_DOT__peg_._1492

230. 12-methyl-trans-tridec-2-enoyl-ACP:NAD+ oxidoreductase (A-specific) (rxn05449_c), EC 1.3.1.0
   NADH + H+ + 12-methyl-trans-tridec-2-enoyl-ACP => NAD + 12-methyl-tridecanoyl-ACP  (cytosol)
   Genes: 1580__SBML_DOTuSBML_DOT__peg_._1482

231. 12-methyl-tridecanoyl-ACP:malonyl-[acyl-carrier-protein] C-acyltransferase (decarboxylating) (rxn05429_c), EC 2.3.1.0
   Malonyl-acyl-carrierprotein- + 12-methyl-tridecanoyl-ACP => CO2 + ACP + 14-methyl-3-oxo-pentadecanoyl-ACP  (cytosol)
   Genes: 1580__SBML_DOTuSBML_DOT__peg_._1488 and 1580__SBML_DOTuSBML_DOT__peg_._1492

232. [Protein]-L-serine epimerase (rxn06870_c), EC 5.1.1.16
   Protein serine <=> [Protein]-D-serine  (cytosol)
   Genes: 1580__SBML_DOTuSBML_DOT__peg_._1688

233. ADP:D-ribose-5-phosphate adenylyltransferase (rxn00773_c), EC 2.7.7.35
   ADP + ribose-5-phosphate <=> Phosphate + ADPribose  (cytosol)
   Genes: 1580__SBML_DOTuSBML_DOT__peg_._899

234. FACOAL170(ISO) (rxn05252_c), EC 6.2.1.3
   ATP + CoA + fa11 => PPi + AMP + fa11coa  (cytosol)
   Genes: 1580__SBML_DOTuSBML_DOT__peg_._257

235. isopentadecanoyl-lipoteichoic acid synthesis (n=24), linked, unsubstituted (rxn10295_c), EC 2.7.8.12
   24 CDPglycerol + Diglucosyl-1,2 diisopentadecanoylglycerol <=> 24 CMP + 24 H+ + Isopentadecanoyllipoteichoic acid (n=24), linked, unsubstituted  (cytosol)
   Genes: 1580__SBML_DOTuSBML_DOT__peg_._1245 or 1580__SBML_DOTuSBML_DOT__peg_._1246 or 1580__SBML_DOTuSBML_DOT__peg_._2165

236. isopentadecanoyl-lipoteichoic acid synthesis (n=24), linked, glucose substituted (rxn10304_c), EC 2.4.1.52
   24 UDP-glucose + Isopentadecanoyllipoteichoic acid (n=24), linked, unsubstituted <=> 24 UDP + Isopentadecanoyllipoteichoic acid (n=24), linked, glucose substituted  (cytosol)
   Genes: 1580__SBML_DOTuSBML_DOT__peg_._1057 or 1580__SBML_DOTuSBML_DOT__peg_._1061 or 1580__SBML_DOTuSBML_DOT__peg_._1062 or 1580__SBML_DOTuSBML_DOT__peg_._1063

237. isopentadecanoyl-lipoteichoic acid synthesis (n=24), unlinked, D-alanine substituted (rxn10322_c)
   24 ATP + 24 D-Alanine + Isopentadecanoyllipoteichoic acid (n=24), linked, unsubstituted => 24 PPi + 24 AMP + 48 H+ + Isopentadecanoyllipoteichoic acid (n=24), linked, D-alanine substituted  (cytosol)
   Genes: 1580__SBML_DOTuSBML_DOT__peg_._1221

238. CMP-N-acetylneuraminate:alpha-N-acetylneuraminyl-2,3-beta-D-galactoside alpha-2,8-N-acetylneuraminyltransferase (rxn06728_c), EC 2.4.99.8
   CMP-N-acetylneuraminate + alpha-N-Acetylneuraminyl-2,3-beta-D-galactosyl-R <=> CMP + H+ + alpha-N-Acetylneuraminyl-2,8-alpha-N-acetylneuraminyl-2,3-beta-D- galactosyl-R  (cytosol)
   Genes: 1580__SBML_DOTuSBML_DOT__peg_._1535

239. Lysolecithin 2,3-acylmutase (rxn02391_c), EC 5.4.1.1
   3-Lysolecithin <=> 2-Lysolecithin  (cytosol)
   Genes: 1580__SBML_DOTuSBML_DOT__peg_._1845

240. FACOAL150(ISO) (rxn05249_c), EC 6.2.1.3
   ATP + CoA + fa3 => PPi + AMP + fa3coa  (cytosol)
   Genes: 1580__SBML_DOTuSBML_DOT__peg_._257

241. 3-Hydroxy-2-methylpropanoate:NAD+ oxidoreductase (rxn01480_c), EC 1.1.1.31
   NAD + 3-Hydroxyisobutyrate <=> NADH + H+ + 3-Oxo-2-methylpropanoate  (cytosol)
   Genes: 1580__SBML_DOTuSBML_DOT__peg_._1939

242. Dihydrolipoamide:NAD+ oxidoreductase (rxn01241_c), EC 1.8.1.4
   NAD + Dihydrolipoamide <=> NADH + H+ + Lipoamide  (cytosol)
   Genes: 1580__SBML_DOTuSBML_DOT__peg_._1129

243. diacylglycerol kinase (n-C12:0) (rxn08294_c), EC 2.7.1.107
   ATP + 1,2-Diacyl-sn-glycerol didodecanoyl <=> ADP + 1,2-didodecanoyl-sn-glycerol 3-phosphate  (cytosol)
   Genes: 1580__SBML_DOTuSBML_DOT__peg_._1255

244. CDP-diacylglycerol synthetase (n-C12:0) (rxn08306_c), EC 2.7.7.41
   CTP + 1,2-didodecanoyl-sn-glycerol 3-phosphate <=> PPi + H+ + CDP-1,2-didodecanoylglycerol  (cytosol)
   Genes: 1580__SBML_DOTuSBML_DOT__peg_._1195

245. 6-phospho-beta-D-glucosyl-(1->4)-D-glucose 6-phosphoglucohydrolase (rxn00608_c), EC 3.2.1.86
   H2O + cellobiose 6-phoshate => D-Glucose + D-glucose-6-phosphate  (cytosol)
   Genes: 1580__SBML_DOTuSBML_DOT__peg_._2079 or 1580__SBML_DOTuSBML_DOT__peg_._2079

246. 8-methyl-trans-non-2-enoyl-ACP:NAD+ oxidoreductase (A-specific) (rxn05447_c), EC 1.3.1.0
   NADH + H+ + 8-methyl-trans-non-2-enoyl-ACP => NAD + 8-methyl-nonanoyl-ACP  (cytosol)
   Genes: 1580__SBML_DOTuSBML_DOT__peg_._1482

247. 8-methyl-nonanoyl-ACP:malonyl-[acyl-carrier-protein] C-acyltransferase (decarboxylating) (rxn05421_c), EC 2.3.1.0
   Malonyl-acyl-carrierprotein- + 8-methyl-nonanoyl-ACP => CO2 + ACP + 10-methyl-3-oxo-undecanoyl-ACP  (cytosol)
   Genes: 1580__SBML_DOTuSBML_DOT__peg_._1488 and 1580__SBML_DOTuSBML_DOT__peg_._1492

248. myristoyl-lipoteichoic acid synthesis (n=24), linked, unsubstituted (rxn10290_c), EC 2.7.8.12
   24 CDPglycerol + Diglucosyl-1,2 dimyristoylglycerol <=> 24 CMP + 24 H+ + Myristoyllipoteichoic acid (n=24), linked, unsubstituted  (cytosol)
   Genes: 1580__SBML_DOTuSBML_DOT__peg_._1245 or 1580__SBML_DOTuSBML_DOT__peg_._1246 or 1580__SBML_DOTuSBML_DOT__peg_._2165

249. myristoyl-lipoteichoic acid synthesis (n=24), unlinked, D-alanine substituted (rxn10317_c)
   24 ATP + 24 D-Alanine + Myristoyllipoteichoic acid (n=24), linked, unsubstituted => 24 PPi + 24 AMP + 50 H+ + Myristoyllipoteichoic acid (n=24), linked, D-alanine substituted  (cytosol)
   Genes: 1580__SBML_DOTuSBML_DOT__peg_._1221

250. myristoyl-lipoteichoic acid synthesis (n=24), linked, glucose substituted (rxn10299_c), EC 2.4.1.52
   24 UDP-glucose + Myristoyllipoteichoic acid (n=24), linked, unsubstituted <=> 24 UDP + Myristoyllipoteichoic acid (n=24), linked, glucose substituted  (cytosol)
   Genes: 1580__SBML_DOTuSBML_DOT__peg_._1057 or 1580__SBML_DOTuSBML_DOT__peg_._1061 or 1580__SBML_DOTuSBML_DOT__peg_._1062 or 1580__SBML_DOTuSBML_DOT__peg_._1063

251. Undecaprenyl-diphospho-N-acetylmuramoyl-(N-acetylglucosamine)- (rxn03409_c), EC 6.3.1.2
   ATP + NH3 + Undecaprenyl-diphospho-N-acetylmuramoyl--N-acetylglucosamine-L-ala-D-glu-meso-2-6-diaminopimeloyl-D-ala-D-ala => ADP + Phosphate + H+ + Undecaprenyl-diphospho-N-acetylmuramoyl-(N-acetylglucosamine)-L-alanyl-D-glutaminyl-meso-2,6-diaminopimeloyl-D-alanyl-D-alanine  (cytosol)
   Genes: 1580__SBML_DOTuSBML_DOT__peg_._1550

252. CDP-glycerol:poly(glycerophosphate) glycerophosphotransferase (rxn10192_c), EC 2.7.8.12
   45 CDPglycerol + N-Acetyl-beta-D-mannosaminyl-1,4-N-acetyl-D- glucosaminyldiphosphoundecaprenol <=> 45 CMP + 45 H+ + Prenol-45n teichoic acid  (cytosol)
   Genes: (1580__SBML_DOTuSBML_DOT__peg_._1245 or 1580__SBML_DOTuSBML_DOT__peg_._1246 or 1580__SBML_DOTuSBML_DOT__peg_._2165) and 1580__SBML_DOTuSBML_DOT__peg_._1243

253. Poly(glycerol-phosphate) alpha-glucosyltransferase (rxn10193_c), EC 2.4.1.52
   45 UDP-glucose + Prenol-45n teichoic acid <=> 45 UDP + Prenol-45n teichoic acid-glucose substituted  (cytosol)
   Genes: 1580__SBML_DOTuSBML_DOT__peg_._1057 or 1580__SBML_DOTuSBML_DOT__peg_._1061 or 1580__SBML_DOTuSBML_DOT__peg_._1062 or 1580__SBML_DOTuSBML_DOT__peg_._1063

254. D-alanine-poly(phosphoribitol) ligase (rxn10191_c), EC 6.1.1.13
   45 ATP + 45 D-Alanine + Prenol-45n teichoic acid => 45 PPi + 45 AMP + 90 H+ + Prenol-45n teichoic acid-alanine substituted  (cytosol)
   Genes: 1580__SBML_DOTuSBML_DOT__peg_._1218 and 1580__SBML_DOTuSBML_DOT__peg_._1219 and 1580__SBML_DOTuSBML_DOT__peg_._1221

255. adenylate kinase (Inorganic triphosphate) (rxn10052_c)
   AMP + Triphosphate <=> ADP + PPi  (cytosol)
   Genes: 1580__SBML_DOTuSBML_DOT__peg_._781 or 1580__SBML_DOTuSBML_DOT__peg_._782

256. rxn04133 (rxn04133_c)
   H2O + 5-Hydroxyisourate => CO2 + H+ + Allantoin  (cytosol)

257. palmitoyl-lipoteichoic acid synthesis (n=24), linked, unsubstituted (rxn10289_c), EC 2.7.8.12
   24 CDPglycerol + Diglucosyl-1,2 dipalmitoylglycerol <=> 24 CMP + 24 H+ + Palmitoyllipoteichoic acid (n=24), linked, unsubstituted  (cytosol)
   Genes: 1580__SBML_DOTuSBML_DOT__peg_._1245 or 1580__SBML_DOTuSBML_DOT__peg_._1246 or 1580__SBML_DOTuSBML_DOT__peg_._2165

258. palmitoyl-lipoteichoic acid synthesis (n=24), linked, glucose substituted (rxn10298_c), EC 2.4.1.52
   24 UDP-glucose + Palmitoyllipoteichoic acid (n=24), linked, unsubstituted <=> 24 UDP + Palmitoyllipoteichoic acid (n=24), linked, glucose substituted  (cytosol)
   Genes: 1580__SBML_DOTuSBML_DOT__peg_._1057 or 1580__SBML_DOTuSBML_DOT__peg_._1061 or 1580__SBML_DOTuSBML_DOT__peg_._1062 or 1580__SBML_DOTuSBML_DOT__peg_._1063

259. palmitoyl-lipoteichoic acid synthesis (n=24), unlinked, D-alanine substituted (rxn10316_c)
   24 ATP + 24 D-Alanine + Palmitoyllipoteichoic acid (n=24), linked, unsubstituted => 24 PPi + 24 AMP + 48 H+ + Palmitoyllipoteichoic acid (n=24), linked, D-alanine substituted  (cytosol)
   Genes: 1580__SBML_DOTuSBML_DOT__peg_._1221

260. hydrogen peroxide reductase (thioredoxin) (rxn09296_c), EC 1.11.1.-
   H2O2 + trdrd => 2 H2O + trdox  (cytosol)
   Genes: Thioredoxin or Thioredoxin

261. trans-Octodec-2-enoyl-ACP:NAD+ oxidoreductase (A-specific) (rxn05464_c), EC 1.3.1.0
   NADH + H+ + trans-Octodec-2-enoyl-ACP => NAD + Octodecanoyl-ACP  (cytosol)
   Genes: 1580__SBML_DOTuSBML_DOT__peg_._1482

262. isotetradecanoyl-Diacylglycerol kinase (rxn10255_c), EC 2.7.1.107
   ATP + 1,2-Diisotetradecanoyl-sn-glycerol <=> ADP + 1,2-diisotetradecanoyl-sn-glycerol 3-phosphate  (cytosol)
   Genes: 1580__SBML_DOTuSBML_DOT__peg_._1255

263. isotetradecanoyl-phosphatidate cytidylyltransferase (rxn10222_c), EC 2.7.7.41
   CTP + 1,2-diisotetradecanoyl-sn-glycerol 3-phosphate <=> PPi + H+ + CDP-1,2-diisotetradecanoylglycerol  (cytosol)
   Genes: 1580__SBML_DOTuSBML_DOT__peg_._1195

264. fatty-acid--CoA ligase (octadecenoate) (rxn09448_c)
   ATP + CoA + octadecenoate => PPi + AMP + Octadecenoyl-CoA  (cytosol)
   Genes: 1580__SBML_DOTuSBML_DOT__peg_._257

265. diacylglycerol kinase (n-C14:0) (rxn08295_c), EC 2.7.1.107
   ATP + 1,2-Diacyl-sn-glycerol ditetradecanoyl <=> ADP + 1,2-ditetradecanoyl-sn-glycerol 3-phosphate  (cytosol)
   Genes: 1580__SBML_DOTuSBML_DOT__peg_._1255

266. CDP-diacylglycerol synthetase (n-C14:0) (rxn08307_c), EC 2.7.7.41
   CTP + 1,2-ditetradecanoyl-sn-glycerol 3-phosphate <=> PPi + H+ + CDP-1,2-ditetradecanoylglycerol  (cytosol)
   Genes: 1580__SBML_DOTuSBML_DOT__peg_._1195

267. diacylglycerol kinase (n-C16:1) (rxn08298_c), EC 2.7.1.107
   ATP + 1,2-Diacyl-sn-glycerol dihexadec-9-enoyl <=> ADP + 1,2-dihexadec-9-enoyl-sn-glycerol 3-phosphate  (cytosol)
   Genes: 1580__SBML_DOTuSBML_DOT__peg_._1255

268. CDP-diacylglycerol synthetase (n-C16:1) (rxn08310_c), EC 2.7.7.41
   CTP + 1,2-dihexadec-9-enoyl-sn-glycerol 3-phosphate <=> PPi + H+ + CDP-1,2-dihexadec-9-enoylglycerol  (cytosol)
   Genes: 1580__SBML_DOTuSBML_DOT__peg_._1195

269. b-ketoacyl synthetase (palmitate, n-C16:0) (rxn05291_c)
   6 H2O + 14 NADP + 8 CoA + 7 CO2 + Palmitate => 14 NADPH + Acetyl-CoA + 20 H+ + 7 Malonyl-CoA  (cytosol)

270. Acetyl-CoA:carbon-dioxide ligase (ADP-forming) (rxn06673_c), EC 6.4.1.2
   Acetyl-CoA + Carboxybiotin-carboxyl-carrier protein => Malonyl-CoA + Holo-[carboxylase]  (cytosol)
   Genes: 1580__SBML_DOTuSBML_DOT__peg_._1483 and 1580__SBML_DOTuSBML_DOT__peg_._1484

271. biotin-carboxyl-carrier-protein:carbon-dioxide ligase (ADP-forming) (rxn06672_c), EC 6.3.4.14
   ATP + H2CO3 + Holo-[carboxylase] <=> ADP + Phosphate + H+ + Carboxybiotin-carboxyl-carrier protein  (cytosol)
   Genes: 1580__SBML_DOTuSBML_DOT__peg_._1485 and 1580__SBML_DOTuSBML_DOT__peg_._1487

272. Acetyl-CoA:maltose O-acetyltransferase (rxn01133_c), EC 2.3.1.79
   Acetyl-CoA + Maltose => CoA + Acetyl-maltose  (cytosol)
   Genes: 1580__SBML_DOTuSBML_DOT__peg_._2289 or 1580__SBML_DOTuSBML_DOT__peg_._509 or 1580__SBML_DOTuSBML_DOT__peg_._706 or 1580__SBML_DOTuSBML_DOT__peg_._714

273. anteisoheptadecanoyl-UDP-glucosyltransferase (monoglucosyl) (rxn10284_c)
   UDP-glucose + 1,2-Dianteisoheptadecanoyl-sn-glycerol => UDP + Monoglucosyl-1,2 dianteisoheptadecanoylglycerol  (cytosol)

274. anteisoheptadecanoyl-UDP-glucosyltransferase (diglucosyl) (rxn10275_c)
   UDP-glucose + Monoglucosyl-1,2 dianteisoheptadecanoylglycerol => UDP + Diglucosyl-1,2 dianteisoheptadecanoylglycerol  (cytosol)

275. anteisoheptadecanoyl-lipoteichoic acid synthesis (n=24), linked, unsubstituted (rxn10293_c), EC 2.7.8.12
   24 CDPglycerol + Diglucosyl-1,2 dianteisoheptadecanoylglycerol <=> 24 CMP + 24 H+ + Anteisoheptadecanoyllipoteichoic acid (n=24), linked, unsubstituted  (cytosol)
   Genes: 1580__SBML_DOTuSBML_DOT__peg_._1245 or 1580__SBML_DOTuSBML_DOT__peg_._1246 or 1580__SBML_DOTuSBML_DOT__peg_._2165

276. anteisoheptadecanoyl-lipoteichoic acid synthesis (n=24), linked, glucose substituted (rxn10302_c), EC 2.4.1.52
   24 UDP-glucose + Anteisoheptadecanoyllipoteichoic acid (n=24), linked, unsubstituted <=> 24 UDP + Anteisoheptadecanoyllipoteichoic acid (n=24), linked, glucose substituted  (cytosol)
   Genes: 1580__SBML_DOTuSBML_DOT__peg_._1057 or 1580__SBML_DOTuSBML_DOT__peg_._1061 or 1580__SBML_DOTuSBML_DOT__peg_._1062 or 1580__SBML_DOTuSBML_DOT__peg_._1063

277. anteisoheptadecanoyl-lipoteichoic acid synthesis (n=24), unlinked, D-alanine substituted (rxn10320_c)
   24 ATP + 24 D-Alanine + Anteisoheptadecanoyllipoteichoic acid (n=24), linked, unsubstituted => 24 PPi + 24 AMP + 48 H+ + Anteisoheptadecanoyllipoteichoic acid (n=24), linked, D-alanine substituted  (cytosol)
   Genes: 1580__SBML_DOTuSBML_DOT__peg_._1221

278. anteisoheptadecanoyl-lipoteichoic acid synthesis (n=24), linked, N-acetylglucosamine substituted (rxn10311_c), EC 2.7.8.-
   24 UDP-N-acetylglucosamine + Anteisoheptadecanoyllipoteichoic acid (n=24), linked, unsubstituted => 24 UDP + Anteisoheptadecanoyllipoteichoic acid (n=24), linked, N-acetyl-D-glucosamine  (cytosol)

279. 2-octaprenyl-6-methoxyphenol hydroxylase (rxn12224_c)
   O2 + 2-Octaprenyl-6-methoxyphenol => H2O + 2-Octaprenyl-6-methoxy-1,4-benzoquinone  (cytosol)

280. 2-octaprenylphenol hydroxylase (rxn12225_c)
   O2 + 2 2-Octaprenylphenol => 2 2-Octaprenyl-6-hydroxyphenol  (cytosol)

281. isoheptadecanoyl-UDP-glucosyltransferase (monoglucosyl) (rxn10283_c)
   UDP-glucose + 1,2-Diisoheptadecanoyl-sn-glycerol => UDP + Monoglucosyl-1,2 diisoheptadecanoylglycerol  (cytosol)

282. isoheptadecanoyl-UDP-glucosyltransferase (diglucosyl) (rxn10274_c)
   UDP-glucose + Monoglucosyl-1,2 diisoheptadecanoylglycerol => UDP + Diglucosyl-1,2 diisoheptadecanoylglycerol  (cytosol)

283. isoheptadecanoyl-lipoteichoic acid synthesis (n=24), linked, unsubstituted (rxn10292_c), EC 2.7.8.12
   24 CDPglycerol + Diglucosyl-1,2 diisoheptadecanoylglycerol <=> 24 CMP + 24 H+ + Isoheptadecanoyllipoteichoic acid (n=24), linked, unsubstituted  (cytosol)
   Genes: 1580__SBML_DOTuSBML_DOT__peg_._1245 or 1580__SBML_DOTuSBML_DOT__peg_._1246 or 1580__SBML_DOTuSBML_DOT__peg_._2165

284. isoheptadecanoyl-lipoteichoic acid synthesis (n=24), linked, glucose substituted (rxn10301_c), EC 2.4.1.52
   24 UDP-glucose + Isoheptadecanoyllipoteichoic acid (n=24), linked, unsubstituted <=> 24 UDP + Isoheptadecanoyllipoteichoic acid (n=24), linked, glucose substituted  (cytosol)
   Genes: 1580__SBML_DOTuSBML_DOT__peg_._1057 or 1580__SBML_DOTuSBML_DOT__peg_._1061 or 1580__SBML_DOTuSBML_DOT__peg_._1062 or 1580__SBML_DOTuSBML_DOT__peg_._1063

285. isoheptadecanoyl-lipoteichoic acid synthesis (n=24), unlinked, D-alanine substituted (rxn10319_c)
   24 ATP + 24 D-Alanine + Isoheptadecanoyllipoteichoic acid (n=24), linked, unsubstituted => 24 PPi + 24 AMP + 48 H+ + Isoheptadecanoyllipoteichoic acid (n=24), linked, D-alanine substituted  (cytosol)
   Genes: 1580__SBML_DOTuSBML_DOT__peg_._1221

286. isoheptadecanoyl-lipoteichoic acid synthesis (n=24), linked, N-acetylglucosamine substituted (rxn10310_c), EC 2.7.8.-
   24 UDP-N-acetylglucosamine + Isoheptadecanoyllipoteichoic acid (n=24), linked, unsubstituted => 24 UDP + Isoheptadecanoyllipoteichoic acid (n=24), linked, N-acetyl-D-glucosamine  (cytosol)

287. (S)-2-methylbutanoyl-CoA:oxygen 2,3-oxidoreductase (rxn02268_c), EC 1.3.99.2
   2 H2O + 2 Tiglyl-CoA => O2 + 2 2-Methylbutyryl-CoA  (cytosol)

288. Lysophospholipase L2 (2-acylglycerophosphoethanolamine, n-C18:0) (rxn08843_c), EC 3.1.1.5
   H+ + Glycerophosphoethanolamine + ocdca => H2O + 2-Acyl-sn-glycero-3-phosphoethanolamine (n-C18:0)  (cytosol)

289. Phospholipase A1 (phosphatidylethanolamine, n-C18:0) (periplasm) (rxn09135_c), EC 3.1.1.32
   H+ + ocdca + 2-Acyl-sn-glycero-3-phosphoethanolamine (n-C18:0) => H2O + phosphatidylethanolamine dioctadecanoyl  (cytosol)

290. TECA4S (rxn10197_c)
   H2O + 30 UDP-glucose + 30 UDP-N-acetyl-D-galactosamine => 30 UDP + 30 H+ + 30 UMP + tcam  (cytosol)

291. stearoyl-UDP-glucosyltransferase (monoglucosyl) (rxn10282_c)
   UDP-glucose + 1,2-Diacyl-sn-glycerol dioctadecanoyl => UDP + Monoglucosyl-1,2 distearoylglycerol  (cytosol)

292. stearoyl-UDP-glucosyltransferase (diglucosyl) (rxn10273_c)
   UDP-glucose + Monoglucosyl-1,2 distearoylglycerol => UDP + Diglucosyl-1,2 distearoylglycerol  (cytosol)

293. stearoyl-lipoteichoic acid synthesis (n=24), linked, unsubstituted (rxn10291_c), EC 2.7.8.12
   24 CDPglycerol + Diglucosyl-1,2 distearoylglycerol <=> 24 CMP + 24 H+ + Stearoyllipoteichoic acid (n=24), linked, unsubstituted  (cytosol)
   Genes: 1580__SBML_DOTuSBML_DOT__peg_._1245 or 1580__SBML_DOTuSBML_DOT__peg_._1246 or 1580__SBML_DOTuSBML_DOT__peg_._2165

294. stearoyl-lipoteichoic acid synthesis (n=24), linked, glucose substituted (rxn10300_c), EC 2.4.1.52
   24 UDP-glucose + Stearoyllipoteichoic acid (n=24), linked, unsubstituted <=> 24 UDP + Stearoyllipoteichoic acid (n=24), linked, glucose substituted  (cytosol)
   Genes: 1580__SBML_DOTuSBML_DOT__peg_._1057 or 1580__SBML_DOTuSBML_DOT__peg_._1061 or 1580__SBML_DOTuSBML_DOT__peg_._1062 or 1580__SBML_DOTuSBML_DOT__peg_._1063

295. stearoyl-lipoteichoic acid synthesis (n=24), unlinked, D-alanine substituted (rxn10318_c)
   24 ATP + 24 D-Alanine + Stearoyllipoteichoic acid (n=24), linked, unsubstituted => 24 PPi + 24 AMP + 48 H+ + Stearoyllipoteichoic acid (n=24), linked, D-alanine substituted  (cytosol)
   Genes: 1580__SBML_DOTuSBML_DOT__peg_._1221

296. stearoyl-lipoteichoic acid synthesis (n=24), linked, N-acetylglucosamine substituted (rxn10309_c), EC 2.7.8.-
   24 UDP-N-acetylglucosamine + Stearoyllipoteichoic acid (n=24), linked, unsubstituted => 24 UDP + Stearoyllipoteichoic acid (n=24), linked, N-acetyl-D-glucosamine  (cytosol)

297. Adenosine 3',5'-bisphosphate 3'-phosphohydrolase (rxn00137_c), EC 3.1.3.7
   H2O + Adenosine 3-5-bisphosphate => Phosphate + AMP  (cytosol)

298. Lysophospholipase L1 (2-acylglycerophosphoglycerol, n-C18:0) (periplasm) (rxn08815_c), EC 3.1.1.5
   H+ + ocdca + Glycerophosphoglycerol => H2O + 1-Acyl-sn-glycero-3-phosphoglycerol octadecanoyl  (cytosol)

299. Phospholipase A2 (phosphatidylglycerol, n-C18:0) (periplasm) (rxn09163_c), EC 3.1.1.4
   H+ + ocdca + 1-Acyl-sn-glycero-3-phosphoglycerol octadecanoyl => H2O + Phosphatidylglycerol dioctadecanoyl  (cytosol)

300. stearoyl-cardiolipin synthase (rxn10336_c)
   2 Phosphatidylglycerol dioctadecanoyl => Glycerol + Stearoylcardiolipin (B. subtilis)  (cytosol)

301. Hydrogen sulfide oxidation (rxn08688_c)
   2 O2 + H2S => Sulfate + H+  (cytosol)

302. S-Adenosyl-L-methionine:unsaturated-phospholipid methyltransferase (methenylating) (rxn06372_c), EC 2.1.1.16
   S-Adenosyl-L-methionine + Phospholipid olefinic fatty acid <=> S-Adenosyl-homocysteine + H+ + Phospholipid methylene fatty acid  (cytosol)
   Genes: 1580__SBML_DOTuSBML_DOT__peg_._515

303. S-adenosylmethione:2-demthylmenaquinone methyltransferase (menaquinone 7) (rxn13661_c)
   S-Adenosyl-homocysteine + H+ + Menaquinone 7 => S-Adenosyl-L-methionine + 2dmmq7  (cytosol)

304. 1,4-dihydroxy-2-naphthoate octaprenyltransferase (rxn05267_c)
   NADH + CO2 + PPi + H+ + 2dmmq7 => NAD + 1-4-Dihydroxy-2-naphthoate + all-trans-Heptaprenyl diphosphate  (cytosol)